One subsystem of Path2Models BMID000000141935, a genome-scale metabolic model of Flavobacteriaceae bacterium (strain 3519-10): 15 reactions and 22 genes.
The model assigns no subsystems; reactions are grouped by the KEGG pathway of their KEGG reaction, so a group may be only a fragment of its pathway. Arrows are two-way because the pipeline did not curate directions.

reaction | equation | compartment | EC | gene rule | PMID
ATP:L-aspartate 4-phosphotransferase | ATP + L-aspartate(1-) ⇌ 4-phosphonato-L-aspartic acid(2-) + ADP | intracellular | 2.7.2.4 | FIC_01895 or MetaCyc_GHFZ_1895_MONOMER | -
L-Aspartate-4-semialdehyde:NADP+ oxidoreductase (phosphorylating) | H(+) + 4-phosphonato-L-aspartic acid(2-) + NADPH ⇌ L-aspartate 4-semialdehyde + NADP(+) + phosphate | intracellular | 1.2.1.11 | FIC_02366 or MetaCyc_GHFZ_2366_MONOMER | -
L-aspartate-4-semialdehyde hydro-lyase [adding pyruvate and cyclizing; (2S,4S)-4-hydroxy-2,3,4,5-tetrahydrodipicolinate-forming] | pyruvate + L-aspartate 4-semialdehyde ⇌ H(+) + H2O + (4S)-4-hydroxy-2,3,4,5-tetrahydro-(2S)-dipicolinate | intracellular | 4.3.3.-, 4.3.3.7 | FIC_00473 or MetaCyc_GHFZ_473_MONOMER | -
L-homoserine:NADP+ oxidoreductase | H(+) + L-aspartate 4-semialdehyde + NADPH ⇌ L-homoserine zwitterion + NADP(+) | intracellular | 1.1.1.3 | MetaCyc_GHFZ_1895_MONOMER | -
2,3,4,5-Tetrahydrodipicolinate:NADP+ oxidoreductase | H(+) + NADPH + (S)-2,3-dihydrodipicolinate ⇌ (S)-2,3,4,5-tetrahydrodipicolinate(2-) + NADP(+) | intracellular | 1.3.1.26 | FIC_00595 or FIC_00753 or MetaCyc_GHFZ_595_MONOMER or MetaCyc_GHFZ_753_MONOMER | -
2,3,4,5-Tetrahydrodipicolinate:NAD+ oxidoreductase | H(+) + NADH(2-) + (S)-2,3-dihydrodipicolinate ⇌ (S)-2,3,4,5-tetrahydrodipicolinate(2-) + NAD(+) | intracellular | 1.3.1.26 | FIC_00595 or FIC_00753 | -
Succinyl-CoA:2,3,4,5-tetrahydropyridine-2,6-dicarboxylate N-succinyltransferase | H2O + (S)-2,3,4,5-tetrahydrodipicolinate(2-) + succinyl-CoA(5-) ⇌ CoA + L-2-succinylamino-6-oxoheptanedioate(3-) | intracellular | 2.3.1.117 | FIC_00837 | -
N-Succinyl-L-2,6-diaminoheptanedioate:2-oxoglutarate amino-transferase | L-2-succinylamino-6-oxoheptanedioate(3-) + L-glutamate ⇌ N-(3-carboxylatopropionyl)-LL-2,6-diaminopimelate(2-) + 2-oxoglutarate | intracellular | 2.6.1.17 | MetaCyc_GHFZ_2150_MONOMER | -
N-Succinyl-LL-2,6-diaminoheptanedioate amidohydrolase | succinate(2-) + (2S,6S)-2,6-diaminopimelic acid dizwitterion ⇌ N-(3-carboxylatopropionyl)-LL-2,6-diaminopimelate(2-) + H2O | intracellular | 3.5.1.18 | - | -
R04336 | H(+) + H2O + (S)-2,3,4,5-tetrahydrodipicolinate(2-) ⇌ (S)-2-amino-6-oxopimelate | intracellular | 3.5.99.- | - | -
UDP-N-acetylmuramoyl-L-alanyl-D-glutamyl-meso-2,6-diaminoheptanedioate:D-alanyl-D-alanine ligase(ADP-forming) | H(+) + UDP-N-acetylmuramoyl-L-alanyl-D-glutamyl-6-carboxy-L-lysyl-D-alanyl-D-alanine + ADP + phosphate ⇌ UDP-N-acetylmuramoyl-L-alanyl-D-gamma-glutamyl-meso-2,6-diaminoheptanedioate(4-) + ATP + D-alanyl-D-alanine | intracellular | 6.3.2.10, 6.3.2.15 | FIC_00570 or MetaCyc_GHFZ_570_MONOMER or MetaCyc_GHFZ_2577_MONOMER | -
UDP-N-acetylmuramoyl-L-alanyl-D-glutamate:(L)-meso-2,6-diaminoheptanedioate gamma-ligase (ADP-forming) | H(+) + UDP-N-acetylmuramoyl-L-alanyl-D-gamma-glutamyl-meso-2,6-diaminoheptanedioate(4-) + ADP + phosphate ⇌ ATP + meso-2,6-diaminopimelic acid dizwitterion + UDP-N-acetylmuramoyl-L-alanyl-D-glutamate(4-) | intracellular | 6.3.2.13 | FIC_02470 or MetaCyc_GHFZ_2470_MONOMER | -
LL-2,6-Diaminoheptanedioate 2-epimerase | (2S,6S)-2,6-diaminopimelic acid dizwitterion ⇌ meso-2,6-diaminopimelic acid dizwitterion | intracellular | 5.1.1.7 | FIC_00601 or MetaCyc_GHFZ_601_MONOMER | -
meso-2,6-diaminoheptanedioate carboxy-lyase (L-lysine-forming) | H(+) + meso-2,6-diaminopimelic acid dizwitterion ⇌ CO(2) + L-lysinium(1+) | intracellular | 4.1.1.20 | FIC_00085 or MetaCyc_GHFZ_85_MONOMER | -
2-Hydroxybutane-1,2,4-tricarboxylate hydro-lyase | H2O + but-1-ene-1,2,4-tricarboxylate ⇌ (2R)-homocitrate | intracellular | 4.2.1.114, 4.2.1.36, 4.2.1.79 | FIC_00162 | -

Genes: FIC_01895, MetaCyc_GHFZ_1895_MONOMER, FIC_02366, MetaCyc_GHFZ_2366_MONOMER, FIC_00570, MetaCyc_GHFZ_570_MONOMER, MetaCyc_GHFZ_2577_MONOMER, FIC_00473, MetaCyc_GHFZ_473_MONOMER, FIC_00595, FIC_00753, MetaCyc_GHFZ_595_MONOMER, MetaCyc_GHFZ_753_MONOMER, FIC_00837, FIC_00601, MetaCyc_GHFZ_601_MONOMER, FIC_00085, MetaCyc_GHFZ_85_MONOMER, FIC_02470, MetaCyc_GHFZ_2470_MONOMER, FIC_00162, MetaCyc_GHFZ_2150_MONOMER

Subsystem: Lysine biosynthesis